Glycolysis / Gluconeogenesis in Gardnerella vaginalis
Subsystem of 2702.527 (emmamglass/bacterialvaginosis_interactions), a genome-scale metabolic model of Gardnerella vaginalis. It holds 18 reactions and 30 genes.
The model file names no subsystems; reactions are grouped by the subsystem or pathway that their identifiers have in BiGG, VMH, KEGG or MetaCyc, so a group may be only a fragment of its pathway.
Identifiers like gvh:HMPREF9231_1338 are KEGG genes, often of other species, which seem to stand in for this genome's matching genes.

- 1,6-di-O-phosphonato-beta-D-fructofuranose ⇌ Glycerone-phosphate + Glyceraldehyde3-phosphate in the cytosol. 1,6-Diphosphofructose aldolase (EC 4.1.2.13), encoded by gvh:HMPREF9231_1338.
- Glyceraldehyde3-phosphate ⇌ Glycerone-phosphate in the cytosol. Triosephosphate Isomerase (EC 5.3.1.1), encoded by gvg:HMPREF0421_20768 or tgy:X802_05030.
- NAD + Phosphate + Glyceraldehyde3-phosphate ⇌ NADH + H+ + 1,3-Bisphospho-D-glycerate in the cytosol. 3-phosphoglyceraldehyde dehydrogenase (EC 1.2.1.12, 1.2.1.59), encoded by gvg:HMPREF0421_21168.
- ATP + 3-Phosphoglycerate ⇌ 1,3-Bisphospho-D-glycerate + ADP in the cytosol. 3-PGK (EC 2.7.2.3), encoded by dsd:GD606_04755 or gvg:HMPREF0421_20767.
- Glucose-1-phosphate ⇌ D-glucose-6-phosphate in the cytosol. Phosphoglucomutase (EC 5.4.2.2, 5.4.2.5), encoded by gvh:HMPREF9231_1168 or stur:STURON_00823.
- D-glucose-6-phosphate ⇌ beta-D-Glucose 6-phosphate in the cytosol. Glucose-6-Phosphate Isomerase (EC 5.1.3.15, 5.3.1.9), encoded by vei:Veis_4222 or gvh:HMPREF9231_0314.
- ATP + beta-D-Glucose ⇌ ADP + H+ + beta-D-Glucose 6-phosphate in the cytosol. Glucokinase (EC 2.7.1.1, 2.7.1.2), encoded by gvh:HMPREF9231_0053 or gvg:HMPREF0421_20897 or pmo:Pmob_0855 or art:Arth_0580 or cth:Cthe_0390.
- beta-D-Glucose 6-phosphate ⇌ D-fructose-6-phosphate in the cytosol. Glucose-6-Phosphate Isomerase (EC 5.3.1.9), encoded by vei:Veis_4222 or gvh:HMPREF9231_0314.
- H2O + Glucose-1-phosphate → Phosphate + ALPHA-D-GLUCOSE in the cytosol. Alpha-D-Glucose-1-Phosphate Phosphohydrolase (EC 3.1.3.10), encoded by gvh:HMPREF9231_1023.
- ATP + ALPHA-D-GLUCOSE ⇌ ADP + H+ + 6-O-phosphonato-alpha-D-glucopyranose in the cytosol. ATP:alpha-D-glucose 6-phosphotransferase (EC 2.7.1.1, 2.7.1.2), encoded by gvh:HMPREF9231_0053 or gvg:HMPREF0421_20897 or pmo:Pmob_0855 or art:Arth_0580 or cth:Cthe_0390.
- 6-O-phosphonato-alpha-D-glucopyranose ⇌ 6-O-phosphonato-beta-D-fructofuranose in the cytosol. RXN-6182 (EC 5.3.1.9), encoded by vei:Veis_4222 or gvh:HMPREF9231_0314.
- L-Lactate + NAD ⇌ NADH + Pyruvate + H+ in the cytosol. (S)-Lactate:NAD+ oxidoreductase (EC 1.1.1.27), encoded by gvg:HMPREF0421_20527 or gvh:HMPREF9231_0845.
- Pyruvate + TPP + H+ → CO2 + 2-Hydroxyethyl-ThPP in the cytosol. pyruvate dehydrogenase E1 component alpha subunit (EC 1.2.4.1, 2.2.1.6, 4.1.1.1), encoded by gvg:HMPREF0421_20896.
- ADP + Phosphoenolpyruvate + H+ ⇌ ATP + Pyruvate in the cytosol. ATP:pyruvate 2-O-phosphotransferase (EC 2.7.1.40), encoded by gvh:HMPREF9231_0596.
- 3-Phosphoglycerate ⇌ 2-Phospho-D-glycerate in the cytosol. 2-Phospho-D-glycerate 2,3-phosphomutase (EC 5.4.2.1, 5.4.2.11, 5.4.2.12), encoded by ccz:CCALI_02366 or serw:FY030_15480 or mib:UY43_C0001G0586 or bcho:BcFMB_06125 or bths:CNY62_11350 or gvg:HMPREF0421_20538.
- 2-Phospho-D-glycerate ⇌ Phosphoenolpyruvate + H2O in the cytosol. 14-3-2-protein (EC 4.2.1.11), encoded by gvg:HMPREF0421_20718.
- D-Glucose ⇌ beta-D-Glucose in the cytosol. Aldose 1-epimerase (EC 5.1.3.3), encoded by gvg:HMPREF0421_21170.
- Ethanol + NAD ⇌ NADH + H+ + Acetaldehyde in the cytosol. ALCOHOL-DEHYDROG-RXN (EC 1.1.1.1, 1.1.1.71), encoded by gvg:HMPREF0421_21285 or gvg:HMPREF0421_20841.